# Cardiolipin Biosynthesis CL(22:5(4Z,7Z,10Z,13Z,16Z)/22:5(4Z,7Z,10Z,13Z,16Z)/18:2(9Z,12Z)/22:5(4Z,7Z,10Z,13Z,16Z)) (SMP0254153)

Organism: Homo sapiens
Category: Metabolite Pathway / Metabolic

## Description
Cardiolipin (CL) is an important component of the inner mitochondrial membrane where it constitutes about 20% of the total lipid composition. It is essential for the optimal function of numerous enzymes that are involved in mitochondrial energy metabolism (Wikipedia). Cardiolipin biosynthesis occurs mainly in the mitochondria, but there also exists an alternative synthesis route for CDP-diacylglycerol that takes place in the endoplasmic reticulum. This second route may supplement this pathway. All membrane-localized enzymes are coloured dark green in the image. First, dihydroxyacetone phosphate (or glycerone phosphate) from glycolysis is used by the cytosolic enzyme glycerol-3-phosphate dehydrogenase [NAD(+)] to synthesize sn-glycerol 3-phosphate. Second, the mitochondrial outer membrane enzyme glycerol-3-phosphate acyltransferase esterifies an acyl-group to the sn-1 position of sn-glycerol 3-phosphate to form 1-acyl-sn-glycerol 3-phosphate (lysophosphatidic acid or LPA). Third, the enzyme 1-acyl-sn-glycerol-3-phosphate acyltransferase converts LPA into phosphatidic acid (PA or 1,2-diacyl-sn-glycerol 3-phosphate) by esterifying an acyl-group to the sn-2 position of the glycerol backbone. PA is then transferred to the inner mitochondrial membrane to continue cardiolipin synthesis. Fourth, magnesium-dependent phosphatidate cytidylyltransferase catalyzes the conversion of PA into CDP-diacylglycerol. Fifth, CDP-diacylglycerol--glycerol-3-phosphate 3-phosphatidyltransferase synthesizes phosphatidylglycerophosphate (PGP). Sixth, phosphatidylglycerophosphatase and protein-tyrosine phosphatase dephosphorylates PGP to form phosphatidylglycerol (PG). Last, cardiolipin synthase catalyzes the synthesis of cardiolipin by transferring a phosphatidyl group from a second CDP-diacylglycerol to PG. It requires a divalent metal cation cofactor.

## References
PMID 16678169, PMID 21173190, PMID 22409430, PMID 18238778, PMID 16460752, PMID 24549054, PMID 7772607, PMID 14702039, PMID 17974005